Stanieria-Cyanosphaera (paromita98/RECONSTRUCTION-OF-GENOME-SCALE-METABOLIC-MODEL): glyphosate degradation III
Organism: Stanieria cyanosphaera
6 reactions and 1 gene.

- H2O + PPi => 2 Phosphate + H+ in the cytosol. diphosphate phosphohydrolase (EC 3.6.1.1), encoded by NC_019748_1_2192741_2193244.
- H2O + Triphosphate => PPi + Phosphate + H+ in the cytosol. Triphosphate phosphohydrolase (EC 3.6.1.1), encoded by NC_019748_1_2192741_2193244.
- PRPP + Adenine => PPi + H+ + AMP in the cytosol. AMP:diphosphate phospho-D-ribosyltransferase (EC 2.4.2.7), no gene assigned.
- PRPP + Guanine => PPi + H+ + GMP in the cytosol. GMP:diphosphate 5-phospho-alpha-D-ribosyltransferase (EC 2.4.2.7), no gene assigned.
- PRPP + 5-Amino-4-imidazolecarboxyamide => PPi + H+ + AICAR in the cytosol. 1-(5'-Phosphoribosyl)-5-amino-4-imidazolecarboxamide:pyrophosphate phosphoribosyltransferase (EC 2.4.2.7), no gene assigned.
- PPi + H+ + AICAR <=> PRPP + C04051 in the cytosol. adenine phosphoribosyltransferase (EC 2.4.2.7), no gene assigned.